Pentose and glucuronate interconversions in Fusobacterium nucleatum subsp. nucleatum ChDC F316
Subsystem of 1307428.4 (emmamglass/PATHGENN), a genome-scale metabolic model of Fusobacterium nucleatum subsp. nucleatum ChDC F316. It holds 3 reactions and 3 genes.
The model file names no subsystems; reactions are grouped by the subsystem or pathway that their identifiers have in BiGG, VMH, KEGG or MetaCyc, so a group may be only a fragment of its pathway.
Gene identifiers with a prefix, such as fhw:RN87_05310, appear to be sequence matches in KEGG and can belong to other species.

reaction | equation | compartment | EC | gene rule | PMID
rxn00196_c: 2,5-dioxopentanoate:NADP+ 5-oxidoreductase | 2,5-Dioxopentanoate + NADP + H2O ⇌ NADPH + 2-Oxoglutarate + 2 H+ | cytosol | 1.2.1.26, 1.2.1.3 | fhw:RN87_05310 | -
rxn38117_c: GALU | UTP + Glucose-1-phosphate ⇌ PPi + UDP-glucose | cytosol | 2.7.7.9 | fnu:FN1266 | -
rxn01124_c: 2-Dehydro-3-deoxy-D-gluconate:NAD+ 5-oxidoreductase | 2-keto-3-deoxygluconate + NAD ⇌ 2,5-Diketo-3-deoxy-D-gluconate + NADH + H+ | cytosol | 1.1.1.125, 1.1.1.127 | seon:BWZ22_10355 | -